One subsystem of allOutput (diCenzo-GC/S_meliloti_pSymA_swapping), a genome-scale metabolic model of an organism or community that the file does not name: 6 reactions and 11 genes.
The model file names no subsystems; reactions are grouped by the subsystem or pathway that their identifiers have in BiGG, VMH, KEGG or MetaCyc, so a group may be only a fragment of its pathway.

1. 5-Oxoproline amidohydrolase (ATP-hydrolysing), EC 3.5.2.9
   2 H2O + ATP + 5-Oxoproline → H+ + Phosphate + ADP + L-Glutamate  (cytosol)
   Genes: Annotated_BL225C.CDS.13350

2. glutathione hydralase (periplasmic), EC 2.3.2.2, 3.4.19.13
   GSH + H2O ⇌ L-Glutamate + Cys-Gly  (cytosol)
   Genes: Annotated_BL225C.CDS.13445

3. L-Glutamate:L-cysteine gamma-ligase (ADP-forming), EC 6.3.2.2
   ATP + L-Glutamate + L-Cysteine → H+ + Phosphate + ADP + gamma-Glutamylcysteine  (cytosol)
   Genes: Annotated_BL225C.CDS.7528

4. gamma-L-Glutamyl-L-cysteine:glycine ligase (ADP-forming), EC 6.3.2.3
   ATP + Glycine + gamma-Glutamylcysteine → GSH + H+ + Phosphate + ADP  (cytosol)
   Genes: Annotated_BL225C.CDS.10579

5. glutathione:NADP+ oxidoreductase, EC 1.6.4.2, 1.8.1.7
   NADP + 2 GSH ⇌ NADPH + Oxidized glutathione + H+  (cytosol)
   Genes: Annotated_BL225C.CDS.8739

6. membrane alanyl aminopeptidase, EC 3.4.11.1, 3.4.11.2, 3.4.11.23
   H2O + Cys-Gly ⇌ L-Cysteine + Glycine  (cytosol)
   Genes: Annotated_BL225C.CDS.10393 or Annotated_BL225C.CDS.11821 or Annotated_BL225C.CDS.7789 or (Annotated_BL225C.CDS.12275 or Annotated_BL225C.CDS.8614) or Annotated_BL225C.CDS.7920

Genes: Annotated_BL225C.CDS.13350, Annotated_BL225C.CDS.8739, Annotated_BL225C.CDS.13445, Annotated_BL225C.CDS.10579, Annotated_BL225C.CDS.7528, Annotated_BL225C.CDS.10393, Annotated_BL225C.CDS.11821, Annotated_BL225C.CDS.7789, Annotated_BL225C.CDS.12275, Annotated_BL225C.CDS.8614, Annotated_BL225C.CDS.7920

Subsystem: Glutathione metabolism